Cardiolipin Biosynthesis CL(i-12:0/i-13:0/i-22:0/18:2(9Z,11Z)) (SMP0051674, PW052582)

Organism: Homo sapiens
Category: Disease

Summary
Cardiolipin (CL) is an important component of the inner mitochondrial membrane where it constitutes about 20% of the total lipid composition. It is essential for the optimal function of numerous enzymes that are involved in mitochondrial energy metabolism. (Wikipedia) Cardiolipin biosynthesis occurs mainly in the mitochondria, but there also exists an alternative synthesis route for CDP-diacylglycerol that takes place in the endoplasmic reticulum. This second route may supplement this pathway. All membrane-localized enzymes are coloured dark green in the image. First, dihydroxyacetone phosphate (or glycerone phosphate) from glycolysis is used by the cytosolic enzyme glycerol-3-phosphate dehydrogenase [NAD(+)] to synthesize sn-glycerol 3-phosphate. Second, the mitochondrial outer membrane enzyme glycerol-3-phosphate acyltransferase esterifies an acyl-group to the sn-1 position of sn-glycerol 3-phosphate to form 1-acyl-sn-glycerol 3-phosphate (lysophosphatidic acid or LPA). Third, the enzyme 1-acyl-sn-glycerol-3-phosphate acyltransferase converts LPA into phosphatidic acid (PA or 1,2-diacyl-sn-glycerol 3-phosphate) by esterifying an acyl-group to the sn-2 position of the glycerol backbone. PA is then transferred to the inner mitochondrial membrane to continue cardiolipin synthesis. Fourth, magnesium-dependent phosphatidate cytidylyltransferase catalyzes the conversion of PA into CDP-diacylglycerol. Fifth, CDP-diacylglycerol--glycerol-3-phosphate 3-phosphatidyltransferase synthesizes phosphatidylglycerophosphate (PGP). Sixth, phosphatidylglycerophosphatase and protein-tyrosine phosphatase dephosphorylates PGP to form phosphatidylglycerol (PG). Last, cardiolipin synthase catalyzes the synthesis of cardiolipin by transferring a phosphatidyl group from a second CDP-diacylglycerol to PG. It requires a divalent metal cation cofactor. Newly synthesized cardiolipins undergo remodeling, a process carried out by the enzyme tafazzin. A mutated tafazzin gene disrupts this post-synthetic remodeling and causes Barth syndrome (BTHS), an X-linked human disease (PMID: 16973164). BTHS patients seem to lack acyl specificity and consequently, many potential cardiolipin species can exist (PMID: 16226238).

Proteins
Phosphatidate cytidylyltransferase 2 (CDS2, O95674); Cardiolipin synthase (CRLS1, Q9UJA2); CDP-diacylglycerol--glycerol-3-phosphate 3-phosphatidyltransferase, mitochondrial (PGS1, Q32NB8); Glycerol-3-phosphate acyltransferase 1, mitochondrial (GPAM, Q9HCL2); Glycerol-3-phosphate dehydrogenase [NAD(+)], cytoplasmic (GPD1, P21695); Phosphatidylglycerophosphatase and protein-tyrosine phosphatase 1 (PTPMT1, Q8WUK0); 1-acyl-sn-glycerol-3-phosphate acyltransferase epsilon (AGPAT5, Q9NUQ2)

Metabolites
CDP-DG(i-12:0/i-13:0); CDP-DG(i-22:0/18:2(9Z,11Z)); CL(i-12:0/i-13:0/i-22:0/18:2(9Z,11Z)); Coenzyme A; Cytidine monophosphate; Cytidine triphosphate; Dihydroxyacetone phosphate; Glycerol 3-phosphate; Hydrogen Ion; Isododecanoyl-CoA; Isotridecanoyl-CoA; LPA(i-12:0/0:0); NAD; NADH; PA(i-12:0/i-13:0); PG(i-12:0/i-13:0); PGP(i-12:0/i-13:0); Phosphate; Pyrophosphate; Water

Steps
1. NADH + Dihydroxyacetone phosphate + Hydrogen Ion => NAD + Glycerol 3-phosphate; catalysed by Glycerol-3-phosphate dehydrogenase [NAD(+)], cytoplasmic (GPD1)
2. Isododecanoyl-CoA + Glycerol 3-phosphate => Coenzyme A + LPA(i-12:0/0:0); catalysed by Glycerol-3-phosphate acyltransferase 1, mitochondrial (GPAM)
3. LPA(i-12:0/0:0) + Isotridecanoyl-CoA => PA(i-12:0/i-13:0) + Coenzyme A; catalysed by 1-acyl-sn-glycerol-3-phosphate acyltransferase epsilon (AGPAT5)
4. PA(i-12:0/i-13:0) + Cytidine triphosphate => Pyrophosphate + CDP-DG(i-12:0/i-13:0); catalysed by Phosphatidate cytidylyltransferase 2 (CDS2); EC 2.7.7.41
5. CDP-DG(i-12:0/i-13:0) + Glycerol 3-phosphate => Cytidine monophosphate + PGP(i-12:0/i-13:0); catalysed by CDP-diacylglycerol--glycerol-3-phosphate 3-phosphatidyltransferase, mitochondrial (PGS1); EC 2.7.8.5
6. Water + PGP(i-12:0/i-13:0) => PG(i-12:0/i-13:0) + Phosphate; catalysed by Phosphatidylglycerophosphatase and protein-tyrosine phosphatase 1 (PTPMT1)
7. PG(i-12:0/i-13:0) + CDP-DG(i-22:0/18:2(9Z,11Z)) => Cytidine monophosphate + CL(i-12:0/i-13:0/i-22:0/18:2(9Z,11Z)); catalysed by Cardiolipin synthase (CRLS1)

Linked pathways
Glycolysis via Dihydroxyacetone phosphate

References
PMID 16678169, PMID 21173190, PMID 22409430, PMID 18238778, PMID 16460752, PMID 24549054, PMID 7772607, PMID 14702039, PMID 17974005